One subsystem of Lactobacillus brevis strain DPC 6108 (Tjmoutinho/Lactobacillus), a genome-scale metabolic model of Levilactobacillus brevis: 6 reactions and 6 genes.
The model file names no subsystems; reactions are grouped by the subsystem or pathway that their identifiers have in BiGG, VMH, KEGG or MetaCyc, so a group may be only a fragment of its pathway.

1. (R)-Glycerate:NAD+ oxidoreductase, EC 1.1.1.60
   NAD + Glycerate <-> NADH + H+ + Tartronate semialdehyde  (cytosol)
   Genes: 1580__SBML_DOTWSBML_DOT__peg_._371 or 1580__SBML_DOTWSBML_DOT__peg_._371

2. (R)-Glycerate:NADP+ oxidoreductase, EC 1.1.1.60
   NADP + Glycerate <-> NADPH + H+ + Tartronate semialdehyde  (cytosol)
   Genes: 1580__SBML_DOTWSBML_DOT__peg_._371 or 1580__SBML_DOTWSBML_DOT__peg_._371

3. Glycolate:NADP+ oxidoreductase, EC 1.1.1.26, 1.1.1.79
   NADP + Glycolate <-> NADPH + Glyoxalate + H+  (cytosol)
   Genes: (1580__SBML_DOTWSBML_DOT__peg_._829 or 1580__SBML_DOTWSBML_DOT__peg_._93) and (1580__SBML_DOTWSBML_DOT__peg_._829 or 1580__SBML_DOTWSBML_DOT__peg_._93)

4. Glycolate:NAD+ oxidoreductase, EC 1.1.1.26, 1.1.1.29, 1.1.99.14
   NAD + Glycolate <-> NADH + Glyoxalate + H+  (cytosol)
   Genes: ((1580__SBML_DOTWSBML_DOT__peg_._829 or 1580__SBML_DOTWSBML_DOT__peg_._93) and (1580__SBML_DOTWSBML_DOT__peg_._829 or 1580__SBML_DOTWSBML_DOT__peg_._93)) or (1580__SBML_DOTWSBML_DOT__peg_._829 or 1580__SBML_DOTWSBML_DOT__peg_._93)

5. 4-hydroxy-2-oxoglutarate glyoxylate-lyase (pyruvate-forming), EC 4.1.3.16, 4.1.3.42
   4-Hydroxy-2-oxoglutarate <-> Pyruvate + Glyoxalate  (cytosol)
   Genes: (1580__SBML_DOTWSBML_DOT__peg_._1341 and 1580__SBML_DOTWSBML_DOT__peg_._1341) or 1580__SBML_DOTWSBML_DOT__peg_._1341

6. hydroxypyruvate carboxy-lyase (glycolaldehyde-forming), EC 4.1.1.40
   H+ + Hydroxypyruvate <-> CO2 + Glycolaldehyde  (cytosol)
   Genes: 1580__SBML_DOTWSBML_DOT__peg_._545 or 1580__SBML_DOTWSBML_DOT__peg_._546

Genes: 1580__SBML_DOTWSBML_DOT__peg_._371, 1580__SBML_DOTWSBML_DOT__peg_._829, 1580__SBML_DOTWSBML_DOT__peg_._93, 1580__SBML_DOTWSBML_DOT__peg_._1341, 1580__SBML_DOTWSBML_DOT__peg_._545, 1580__SBML_DOTWSBML_DOT__peg_._546

Subsystem: Glyoxylate and dicarboxylate metabolism